KBase model GCF_000014425.1: Glycerophospholipid metabolism
Organism: Lactobacillus gasseri ATCC 33323 = JCM 1131
40 reactions and 11 genes.
The model file names no subsystems; reactions are grouped by the subsystem or pathway that their identifiers have in BiGG, VMH, KEGG or MetaCyc, so a group may be only a fragment of its pathway.

1. Glycerophosphodiester phosphodiesterase (Glycerophosphoglycerol) (rxn08669_c0), EC 3.1.4.46
   H2O + Glycerophosphoglycerol → H+ + Glycerol-3-phosphate + Glycerol  (cytosol)
   Genes: LGAS_RS06000 and LGAS_RS08690 and LGAS_RS02160 and LGAS_RS00775

2. sn-Glycerol-3-phosphate:NADP+ 2-oxidoreductase (rxn00612_c0), EC 1.1.1.94
   NADP + Glycerol-3-phosphate ⇌ NADPH + H+ + Glycerone-phosphate  (cytosol)
   Genes: LGAS_RS06510

3. sn-Glycerol-3-phosphate:NAD+ 2-oxidoreductase (rxn00611_c0), EC 1.1.1.8, 1.1.1.94
   NAD + Glycerol-3-phosphate ⇌ NADH + H+ + Glycerone-phosphate  (cytosol)
   Genes: LGAS_RS06510

4. glycerol-3-phosphate acyltransferase (C18:0) (rxn08551_c0), EC 2.3.1.15
   H+ + Glycerol-3-phosphate + Octadecanoyl-ACP → ACP + 1-octadecanoyl-sn-glycerol 3-phosphate  (cytosol)
   Genes: plsX [LGAS_RS03795] and plsY [LGAS_RS04910]

5. 1-octadecanoyl-sn-glycerol 3-phosphate O-acyltransferase (n-C18:0) (rxn08088_c0), EC 2.3.1.51
   2 H+ + Octadecanoyl-ACP + 1-octadecanoyl-sn-glycerol 3-phosphate ⇌ ACP + 1,2-dioctadecanoyl-sn-glycerol 3-phosphate  (cytosol)
   Genes: LGAS_RS03930

6. CDP-diacylglycerol synthetase (n-C18:0) (rxn08311_c0), EC 2.7.7.41
   CTP + 1,2-dioctadecanoyl-sn-glycerol 3-phosphate ⇌ PPi + H+ + CDP-1,2-dioctadecanoylglycerol  (cytosol)
   Genes: LGAS_RS03965

7. Phosphatidylglycerol synthase (n-C18:0) (rxn09113_c0), EC 2.7.8.5
   Glycerol-3-phosphate + CDP-1,2-dioctadecanoylglycerol ⇌ CMP + Phosphatidylglycerophosphate dioctadecanoyl  (cytosol)
   Genes: pgsA [LGAS_RS06575]

8. phosphatidylglycerol phosphate phosphatase (n-C18:0) (rxn09106_c0), EC 3.1.3.27
   H2O + Phosphatidylglycerophosphate dioctadecanoyl → Phosphate + H+ + Phosphatidylglycerol dioctadecanoyl  (cytosol)

9. Phospholipase A1 (phosphatidate, n-C18:0) (periplasm) (rxn09128_c0), EC 3.1.1.32
   H2O + 1,2-dioctadecanoyl-sn-glycerol 3-phosphate → H+ + ocdca + 2-octadecanoyl-sn-glycerol 3-phosphate  (cytosol)

10. Phospholipase A2 (phosphatidylethanolamine, n-C18:0) (periplasm) (rxn09156_c0), EC 3.1.1.4
   3 H+ + ocdca + L-2-Lysophosphatidylethanolamine → H2O + phosphatidylethanolamine dioctadecanoyl  (cytosol)

11. Lysophospholipase L2 (2-acylglycerophosphotidate, n-C18:0) (rxn08822_c0), EC 3.1.1.5
   H2O + 2-octadecanoyl-sn-glycerol 3-phosphate → 2 H+ + Glycerol-3-phosphate + ocdca  (cytosol)

12. Phosphatidylglycerol synthase (n-C16:0) (rxn09111_c0), EC 2.7.8.5
   Glycerol-3-phosphate + CDP-1,2-dihexadecanoylglycerol ⇌ CMP + Phosphatidylglycerophosphate dihexadecanoyl  (cytosol)
   Genes: pgsA [LGAS_RS06575]

13. Phosphatidylglycerol synthase (n-C18:1) (rxn09114_c0), EC 2.7.8.5
   Glycerol-3-phosphate + CDP-1,2-dioctadec-11-enoylglycerol ⇌ CMP + Phosphatidylglycerophosphate dioctadec-11-enoyl  (cytosol)
   Genes: pgsA [LGAS_RS06575]

14. glycerol-3-phosphate acyltransferase (C12:0) (rxn08546_c0), EC 2.3.1.15
   Glycerol-3-phosphate + Dodecanoyl-ACP → ACP + 1-dodecanoyl-sn-glycerol 3-phosphate  (cytosol)
   Genes: plsX [LGAS_RS03795] and plsY [LGAS_RS04910]

15. 1-tetradecanoyl-sn-glycerol 3-phosphate O-acyltransferase (n-C12:0) (rxn08083_c0), EC 2.3.1.51
   H+ + Dodecanoyl-ACP + 1-dodecanoyl-sn-glycerol 3-phosphate → ACP + 1,2-didodecanoyl-sn-glycerol 3-phosphate  (cytosol)
   Genes: LGAS_RS03930

16. CDP-diacylglycerol synthetase (n-C12:0) (rxn08306_c0), EC 2.7.7.41
   CTP + 1,2-didodecanoyl-sn-glycerol 3-phosphate ⇌ PPi + H+ + CDP-1,2-didodecanoylglycerol  (cytosol)
   Genes: LGAS_RS03965

17. Phosphatidylglycerol synthase (n-C12:0) (rxn09108_c0), EC 2.7.8.5
   Glycerol-3-phosphate + CDP-1,2-didodecanoylglycerol ⇌ CMP + Phosphatidylglycerophosphate didodecanoyl  (cytosol)
   Genes: pgsA [LGAS_RS06575]

18. glycerol-3-phosphate acyltransferase (C14:0) (rxn08547_c0), EC 2.3.1.15
   Glycerol-3-phosphate + Myristoyl-ACP → ACP + 1-tetradecanoyl-sn-glycerol 3-phosphate  (cytosol)
   Genes: plsX [LGAS_RS03795] and plsY [LGAS_RS04910]

19. 1-tetradecanoyl-sn-glycerol 3-phosphate O-acyltransferase (n-C14:0) (rxn08084_c0), EC 2.3.1.51
   H+ + Myristoyl-ACP + 1-tetradecanoyl-sn-glycerol 3-phosphate → ACP + 1,2-ditetradecanoyl-sn-glycerol 3-phosphate  (cytosol)
   Genes: LGAS_RS03930

20. CDP-diacylglycerol synthetase (n-C14:0) (rxn08307_c0), EC 2.7.7.41
   CTP + 1,2-ditetradecanoyl-sn-glycerol 3-phosphate ⇌ PPi + H+ + CDP-1,2-ditetradecanoylglycerol  (cytosol)
   Genes: LGAS_RS03965

21. Phosphatidylglycerol synthase (n-C14:0) (rxn09109_c0), EC 2.7.8.5
   Glycerol-3-phosphate + CDP-1,2-ditetradecanoylglycerol ⇌ CMP + Phosphatidylglycerophosphate ditetradecanoyl  (cytosol)
   Genes: pgsA [LGAS_RS06575]

22. glycerol-3-phosphate acyltransferase (C18:1) (rxn08552_c0), EC 2.3.1.15
   2 H+ + Glycerol-3-phosphate + Octadecenoyl-ACP → ACP + 1-octadec-11-enoyl-sn-glycerol 3-phosphate  (cytosol)
   Genes: plsX [LGAS_RS03795] and plsY [LGAS_RS04910]

23. 1-octadec-7-enoyl-sn-glycerol 3-phosphate O-acyltransferase (n-C18:1) (rxn08089_c0), EC 2.3.1.51
   H+ + Octadecenoyl-ACP + 1-octadec-11-enoyl-sn-glycerol 3-phosphate → ACP + 1,2-dioctadec-11-enoyl-sn-glycerol 3-phosphate  (cytosol)
   Genes: LGAS_RS03930

24. CDP-diacylglycerol synthetase (n-C18:1) (rxn08312_c0), EC 2.7.7.41
   CTP + 1,2-dioctadec-11-enoyl-sn-glycerol 3-phosphate ⇌ PPi + H+ + CDP-1,2-dioctadec-11-enoylglycerol  (cytosol)
   Genes: LGAS_RS03965

25. Phosphatidylglycerol synthase (n-C14:1) (rxn09110_c0), EC 2.7.8.5
   Glycerol-3-phosphate + CDP-1,2-ditetradec-7-enoylglycerol ⇌ CMP + Phosphatidylglycerophosphate ditetradec-7-enoyl  (cytosol)
   Genes: pgsA [LGAS_RS06575]

26. sn-Glycero-3-phosphoethanolamine glycerophosphohydrolase (rxn01073_c0), EC 3.1.4.2, 3.1.4.46
   H2O + Glycerophosphoethanolamine ⇌ H+ + Glycerol-3-phosphate + Aminoethanol  (cytosol)
   Genes: LGAS_RS06000 and LGAS_RS08690 and LGAS_RS02160 and LGAS_RS00775

27. CTP:sn-glycerol-3-phosphate cytidylyltransferase (rxn00621_c0), EC 2.7.7.39
   CTP + Glycerol-3-phosphate ⇌ PPi + CDPglycerol  (cytosol)
   Genes: tagD [LGAS_RS07545]

28. glycerol-3-phosphate acyltransferase (C14:1) (rxn08548_c0), EC 2.3.1.15
   2 H+ + Glycerol-3-phosphate + Tetradecenoyl-ACP → ACP + 1-tetradec-7-enoyl-sn-glycerol 3-phosphate  (cytosol)
   Genes: plsX [LGAS_RS03795] and plsY [LGAS_RS04910]

29. 1-tetradec-7-enoyl-sn-glycerol 3-phosphate O-acyltransferase (n-C14:1) (rxn08085_c0), EC 2.3.1.51
   H+ + Tetradecenoyl-ACP + 1-tetradec-7-enoyl-sn-glycerol 3-phosphate → ACP + 1,2-ditetradec-7-enoyl-sn-glycerol 3-phosphate  (cytosol)
   Genes: LGAS_RS03930

30. CDP-diacylglycerol synthetase (n-C14:1) (rxn08308_c0), EC 2.7.7.41
   CTP + 1,2-ditetradec-7-enoyl-sn-glycerol 3-phosphate ⇌ PPi + H+ + CDP-1,2-ditetradec-7-enoylglycerol  (cytosol)
   Genes: LGAS_RS03965

31. glycerol-3-phosphate acyltransferase (C16:1) (rxn08550_c0), EC 2.3.1.15
   2 H+ + Glycerol-3-phosphate + Hexadecenoyl-ACP → ACP + 1-hexadec-9-enoyl-sn-glycerol 3-phosphate  (cytosol)
   Genes: plsX [LGAS_RS03795] and plsY [LGAS_RS04910]

32. 1-hexadec-7-enoyl-sn-glycerol 3-phosphate O-acyltransferase (n-C16:1) (rxn08087_c0), EC 2.3.1.51
   H+ + Hexadecenoyl-ACP + 1-hexadec-9-enoyl-sn-glycerol 3-phosphate → ACP + 1,2-dihexadec-9-enoyl-sn-glycerol 3-phosphate  (cytosol)
   Genes: LGAS_RS03930

33. CDP-diacylglycerol synthetase (n-C16:1) (rxn08310_c0), EC 2.7.7.41
   CTP + 1,2-dihexadec-9-enoyl-sn-glycerol 3-phosphate ⇌ PPi + H+ + CDP-1,2-dihexadec-9-enoylglycerol  (cytosol)
   Genes: LGAS_RS03965

34. Phosphatidylglycerol synthase (n-C16:1) (rxn09112_c0), EC 2.7.8.5
   Glycerol-3-phosphate + CDP-1,2-dihexadec-9-enoylglycerol ⇌ CMP + Phosphatidylglycerophosphate dihexadec-9-enoyl  (cytosol)
   Genes: pgsA [LGAS_RS06575]

35. glycerol-3-phosphate acyltransferase (C16:0) (rxn08549_c0), EC 2.3.1.15
   2 H+ + Glycerol-3-phosphate + Palmitoyl-ACP → ACP + 1-hexadecanoyl-sn-glycerol 3-phosphate  (cytosol)
   Genes: plsX [LGAS_RS03795] and plsY [LGAS_RS04910]

36. 1-hexadecanoyl-sn-glycerol 3-phosphate O-acyltransferase (n-C16:0) (rxn08086_c0), EC 2.3.1.51
   H+ + Palmitoyl-ACP + 1-hexadecanoyl-sn-glycerol 3-phosphate → ACP + 1,2-dihexadecanoyl-sn-glycerol 3-phosphate  (cytosol)
   Genes: LGAS_RS03930

37. CDP-diacylglycerol synthetase (n-C16:0) (rxn08309_c0), EC 2.7.7.41
   CTP + 1,2-dihexadecanoyl-sn-glycerol 3-phosphate ⇌ PPi + H+ + CDP-1,2-dihexadecanoylglycerol  (cytosol)
   Genes: LGAS_RS03965

38. Phosphatidate phosphatase (n-C18:0) (rxn09067_c0), EC 3.1.3.4
   H2O + 1,2-dioctadecanoyl-sn-glycerol 3-phosphate → Phosphate + H+ + 1,2-Diacyl-sn-glycerol dioctadecanoyl  (cytosol)

39. sn-Glycero-3-phosphocholine glycerophosphohydrolase (rxn00758_c0), EC 3.1.4.2, 3.1.4.46
   H2O + Glycerophosphocholine → H+ + Glycerol-3-phosphate + Choline  (cytosol)
   Genes: LGAS_RS06000 and LGAS_RS08690 and LGAS_RS02160 and LGAS_RS00775

40. Lysophospholipase L1 (2-acylglycerophosphoethanolamine, n-C18:1) (periplasm) (rxn08809_c0), EC 3.1.1.5
   H+ + Glycerophosphoethanolamine + octadecenoate → H2O + L-2-Lysophosphatidylethanolamine  (cytosol)